pyrimidine deoxyribonucleotides de novo biosynthesis II in an organism or community that the file does not name
Subsystem of SRR22360817_bin.7 (ParkinsonLab/Chicken_microbiome), a genome-scale metabolic model of an organism or community that the file does not name. It holds 17 reactions and 3 genes.

reaction | equation | compartment | EC | gene rule | PMID
NAD+ phosphohydrolase | H2O + NAD -> 2 H+ + AMP + Nicotinamide ribonucleotide | cytosol | 3.6.1.23, 3.6.1.9, 3.6.1.19 | k141_143647_627_1211 or k141_8638_1004_399 | -
FAD nucleotidohydrolase | H2O + FAD -> 2 H+ + AMP + FMN | cytosol | 3.6.1.23, 3.6.1.9, 3.6.1.19 | k141_143647_627_1211 or k141_8638_1004_399 | -
TMDSf | dUMP + 5-10-Methylenetetrahydrofolate + FMNH2 <-> H+ + FMN + dTMP + Tetrahydrofolate | cytosol | 2.1.1.45 | k141_28307_148_972 | -
UDP-glucose glucophosphohydrolase | H2O + UDP-glucose -> 2 H+ + UMP + Glucose-1-phosphate | cytosol | 3.6.1.23, 3.6.1.9, 3.6.1.19 | k141_143647_627_1211 or k141_8638_1004_399 | -
GTP diphosphohydrolase (diphosphate-forming) | H2O + GTP -> 2 H+ + PPi + GMP | cytosol | 3.6.1.23, 3.6.1.9, 3.6.1.19 | k141_143647_627_1211 or k141_8638_1004_399 | -
3'-phosphoadenylyl-sulfate sulfohydrolase | H2O + 3-phosphoadenylylsulfate -> 2 H+ + Adenosine 3-5-bisphosphate + Sulfate | cytosol | 3.6.1.23, 3.6.1.9, 3.6.1.19 | k141_143647_627_1211 or k141_8638_1004_399 | -
Uridine triphosphate pyrophosphohydrolase | H2O + UTP -> 2 H+ + PPi + UMP | cytosol | 3.6.1.23, 3.6.1.9, 3.6.1.19 | k141_143647_627_1211 or k141_8638_1004_399 | -
Inosine 5'-triphosphate pyrophosphohydrolase | H2O + ITP -> 2 H+ + PPi + IMP | cytosol | 3.6.1.23, 3.6.1.9, 3.6.1.19 | k141_143647_627_1211 or k141_8638_1004_399 | -
2'-Deoxyguanosine 5'-triphosphate diphosphohydrolase | H2O + dGTP -> 2 H+ + PPi + dGMP | cytosol | 3.6.1.23, 3.6.1.9, 3.6.1.19 | k141_143647_627_1211 or k141_8638_1004_399 | -
dUTP nucleotidohydrolase | H2O + dUTP -> 2 H+ + PPi + dUMP | cytosol | 3.6.1.23, 3.6.1.9, 3.6.1.19 | k141_143647_627_1211 or k141_8638_1004_399 | -
5,10-Methylenetetrahydrofolate:dUMP C-methyltransferase | dUMP + 5-10-Methylenetetrahydrofolate -> dTMP + Dihydrofolate | cytosol | 2.1.1.45 | k141_28307_148_972 | -
XTP pyrophosphohydrolase | H2O + XTP -> 2 H+ + PPi + XMP | cytosol | 3.6.1.23, 3.6.1.9, 3.6.1.19 | k141_143647_627_1211 or k141_8638_1004_399 | -
Deamino-NAD+ nucleotidohydrolase | H2O + Deamido-NAD -> 2 H+ + AMP + Nicotinate ribonucleotide | cytosol | 3.6.1.23, 3.6.1.9, 3.6.1.19 | k141_143647_627_1211 or k141_8638_1004_399 | -
Dephospho-CoA nucleotidohydrolase | H2O + Dephospho-CoA -> 2 H+ + AMP + Phosphopantetheine | cytosol | 3.6.1.23, 3.6.1.9, 3.6.1.19 | k141_143647_627_1211 or k141_8638_1004_399 | -
2'-Deoxyinosine-5'-triphosphate pyrophosphohydrolase | H2O + dITP -> 2 H+ + PPi + dIMP | cytosol | 3.6.1.23, 3.6.1.9, 3.6.1.19 | k141_143647_627_1211 or k141_8638_1004_399 | -
Dinucleotide nucleotidohydrolase | H2O + Dinucleotide -> 2 Mononucleotide | cytosol | 3.6.1.23, 3.6.1.9, 3.6.1.19 | k141_143647_627_1211 or k141_8638_1004_399 | -
inosine triphosphate pyrophosphatase | H2O + 6-Thioinosine-5'-triphosphate -> H+ + PPi + 6-Thioinosine 5'-monophosphate | cytosol | 3.6.1.23, 3.6.1.9, 3.6.1.19 | k141_143647_627_1211 or k141_8638_1004_399 | -

Genes: k141_143647_627_1211, k141_8638_1004_399, k141_28307_148_972